Biotin metabolism in Actinobacillus pleuropneumoniae serovar 3 str JL03
Subsystem of AGORA2 Actinobacillus pleuropneumoniae serovar 3 str JL03, a genome-scale metabolic model of Actinobacillus pleuropneumoniae serovar 3 str JL03, version 2.01. It holds 17 reactions and 10 genes.

reaction | equation | compartment | EC | gene rule | PMID
AOXSr: 8-amino-7-oxononanoate synthase | L-alanine + H+ + Pimeloyl-CoA <-> 8-Amino-7-oxononanoate + CO2 + CoA | cytosol | 2.3.1.47 | - | -
AMAOTr: adenosylmethionine-8-amino-7-oxononanoate transaminase | 8-Amino-7-oxononanoate + S-Adenosyl-L-methionine <-> S-Adenosyl-4-methylthio-2-oxobutanoate + 7,8-Diaminononanoate | cytosol | 2.6.1.62 | 434271.4.953.peg | -
DBTS: dethiobiotin synthase | ATP + CO2 + 7,8-Diaminononanoate -> ADP + Dethiobiotin + 3 H+ + phosphate | cytosol | 6.3.3.3 | 434271.4.613.peg or 434271.4.949.peg | -
BTS4: Biotin synthase | S-Adenosyl-L-methionine + Dethiobiotin + Sulfur -> Biotin + 5-Deoxyadenosine + H+ + L-methionine | cytosol | 2.8.1.6 | 434271.4.119.peg | -
BAAH: Biotin-amide amidohydrolase | Biotin amide + H2O <-> Biotin + Ammonium | cytosol | - | APJL_RS05410 or WP_012263090.1 | -
BTNCLi: biotin-carboxyl-carrier-protein:carbon-dioxide ligase (ADP-forming) | Holocarboxylase (biotin covalent bound to Lys residue of apoC) + ATP + Bicarbonate -> ADP + Carboxybiotin-carboxyl-carrier protein + H+ + phosphate | cytosol | - | (unknown gene and APJL_RS09660 and unknown gene and APJL_RS09665) or WP_012262901.1 | -
BTND1: Biotinidase (Biotin) | Biocytin + H2O -> Biotin + L-lysine | cytosol | 3.5.1.12 | WP_012263090.1 or APJL_RS05410 | -
MALCOAMT: Malonyl-CoA methyltransferase BioC | S-Adenosyl-L-methionine + Malonyl-CoA -> S-Adenosyl-L-homocysteine + Malonyl-CoA methyl ester | cytosol | 2.1.1.197 | - | -
MALCOACD: Malonyl-CoA condensation catalyzed by FabH | H+ + Malonyl-[acyl-carrier protein] + Malonyl-CoA methyl ester -> 3-ketoglutaryl-ACP methyl ester + CO2 + CoA | cytosol | - | - | -
3OAACPR1: 3-ketoacyl-ACP-reductase (FabG) | 3-ketoglutaryl-ACP methyl ester + H+ + NADPH -> 3-hydroxyglutaryl-ACP methyl ester + NADP+ | cytosol | - | - | -
3HACPR1: 3-hydroxyacyl-ACP-dehydratase (FabZ) | 3-hydroxyglutaryl-ACP methyl ester -> Enoylglutaryl-ACP methyl ester + H2O | cytosol | - | - | -
EACPR1: Enoyl-ACP-reductase (FabI) | Enoylglutaryl-ACP methyl ester + H+ + NADPH -> Glutaryl-ACP methyl ester + NADP+ | cytosol | - | - | -
GACPCD: Glutaryl-ACP condensation catalyzed by FabB or FabF | Glutaryl-ACP methyl ester + H+ + Malonyl-[acyl-carrier protein] -> 3-ketopimeloyl-ACP methyl ester + acyl carrier protein + CO2 | cytosol | - | - | -
3OAACPR2: 3-ketoacyl-ACP-reductase (FabG) | 3-ketopimeloyl-ACP methyl ester + H+ + NADPH -> 3-hydroxypimeloyl-ACP methyl ester + NADP+ | cytosol | - | - | -
3HACPR2: 3-hydroxyacyl-ACP-dehydratase (FabZ) | 3-hydroxypimeloyl-ACP methyl ester -> Enoylpimeloyl-ACP methyl ester + H2O | cytosol | - | - | -
EACPR2: Enoyl-ACP-reductase (FabI) | Enoylpimeloyl-ACP methyl ester + H+ + NADPH -> NADP+ + Pimeloyl-ACP methyl ester | cytosol | - | - | -
PMACPME: Cleavage of ester from pimeloyl-ACP methyl ester (BioH) | H2O + Pimeloyl-ACP methyl ester -> H+ + methanol + Pimeloyl-ACP | cytosol | 3.1.1.85 | 434271.4.951_7.peg | -